Biosynthesis of ansamycins in Hyphomonas neptunium (strain ATCC 15444)
Subsystem of Path2Models BMID000000141959, a genome-scale metabolic model of Hyphomonas neptunium (strain ATCC 15444). It holds 1 reaction and 1 gene.
The model assigns no subsystems; reactions are grouped by the KEGG pathway of their KEGG reaction, so a group may be only a fragment of its pathway. Arrows are two-way because the pipeline did not curate directions.

1. sedoheptulose-7-phosphate:D-glyceraldehyde-3-phosphate glycolaldehydetransferase (MNXR60191_i), EC 2.2.1.-, 2.2.1.1
   sedoheptulose 7-phosphate(2-) + 1-deoxy-1-imino-D-erythrose 4-phosphate <=> 3-amino-3-deoxy-D-fructose 6-phosphate + D-ribose 5-phosphate  (intracellular)
   Genes: HNE_3455
   KEGG R06590